Cardiolipin Biosynthesis CL(i-13:0/19:0/21:0/25:0) (SMP0710454)

Organism: Rattus norvegicus
Category: Metabolite Pathway / Metabolic
Propagated by homology from SMP0245572

Summary:
Cardiolipin (CL) is an important component of the inner mitochondrial membrane where it constitutes about 20% of the total lipid composition. It is essential for the optimal function of numerous enzymes that are involved in mitochondrial energy metabolism (Wikipedia). Cardiolipin biosynthesis occurs mainly in the mitochondria, but there also exists an alternative synthesis route for CDP-diacylglycerol that takes place in the endoplasmic reticulum. This second route may supplement this pathway. All membrane-localized enzymes are coloured dark green in the image. First, dihydroxyacetone phosphate (or glycerone phosphate) from glycolysis is used by the cytosolic enzyme glycerol-3-phosphate dehydrogenase [NAD(+)] to synthesize sn-glycerol 3-phosphate. Second, the mitochondrial outer membrane enzyme glycerol-3-phosphate acyltransferase esterifies an acyl-group to the sn-1 position of sn-glycerol 3-phosphate to form 1-acyl-sn-glycerol 3-phosphate (lysophosphatidic acid or LPA). Third, the enzyme 1-acyl-sn-glycerol-3-phosphate acyltransferase converts LPA into phosphatidic acid (PA or 1,2-diacyl-sn-glycerol 3-phosphate) by esterifying an acyl-group to the sn-2 position of the glycerol backbone. PA is then transferred to the inner mitochondrial membrane to continue cardiolipin synthesis. Fourth, magnesium-dependent phosphatidate cytidylyltransferase catalyzes the conversion of PA into CDP-diacylglycerol. Fifth, CDP-diacylglycerol--glycerol-3-phosphate 3-phosphatidyltransferase synthesizes phosphatidylglycerophosphate (PGP). Sixth, phosphatidylglycerophosphatase and protein-tyrosine phosphatase dephosphorylates PGP to form phosphatidylglycerol (PG). Last, cardiolipin synthase catalyzes the synthesis of cardiolipin by transferring a phosphatidyl group from a second CDP-diacylglycerol to PG. It requires a divalent metal cation cofactor.

References:
PMID 15057822, PMID 22673903, PMID 15489334, PMID 15632090